Threonine and Lysine Metabolism in Geodermatophilus obscurus DSM 43161
Subsystem of EMBL GEMs Geodermatophilus obscurus DSM 43161, a genome-scale metabolic model of Geodermatophilus obscurus DSM 43161. It holds 13 reactions and 20 genes.
The model file names no subsystems; reactions are grouped by the subsystem or pathway that their identifiers have in BiGG, VMH, KEGG or MetaCyc, so a group may be only a fragment of its pathway.

1. Aspartate kinase (ASPK), EC 2.7.2.4
   L-Aspartate + ATP <-> 4-Phospho-L-aspartate + ADP  (cytosol)
   Genes: WP_075012870.1

2. Aspartate-semialdehyde dehydrogenase (ASAD), EC 1.2.1.11
   L-Aspartate 4-semialdehyde + NADP+ + Phosphate <-> 4-Phospho-L-aspartate + H+ + NADPH  (cytosol)
   Genes: WP_075012871.1

3. L-allo-threonine dehydrogenase (ATHRDHr), EC 1.1.1.381
   L-Allo-threonine + NADP+ <-> L-2-Amino-3-oxobutanoate + H+ + NADPH  (cytosol)
   Genes: WP_075013226.1 or WP_075015512.1

4. Homoserine dehydrogenase (NADPH) (HSDy), EC 1.1.1.3
   L-Homoserine + NADP+ <-> L-Aspartate 4-semialdehyde + H+ + NADPH  (cytosol)
   Genes: WP_075014404.1

5. Dihydrodipicolinate synthase (DHDPS)
   L-Aspartate 4-semialdehyde + Pyruvate -> 2,3-Dihydrodipicolinate + H+ + 2 H2O  (cytosol)
   Genes: WP_075013605.1 or WP_075014810.1

6. Dihydrodipicolinate reductase (NADPH) (DHDPRy), EC 1.3.1.26
   2,3-Dihydrodipicolinate + H+ + NADPH -> NADP+ + 2,3,4,5-Tetrahydrodipicolinate  (cytosol)
   Genes: WP_075015788.1

7. Tetrahydrodipicolinate succinylase (THDPS), EC 2.3.1.117
   H2O + Succinyl-CoA + 2,3,4,5-Tetrahydrodipicolinate -> CoA + N-Succinyl-2-L-amino-6-oxoheptanedioate  (cytosol)
   Genes: WP_075012226.1 or WP_075012644.1

8. Succinyldiaminopimelate transaminase (SDPTA), EC 2.6.1.17
   2-Oxoglutarate + N-Succinyl-LL-2,6-diaminoheptanedioate <-> L-Glutamate + N-Succinyl-2-L-amino-6-oxoheptanedioate  (cytosol)
   Genes: WP_083427066.1 or WP_083427610.1

9. Homoserine kinase (HSK), EC 2.7.1.39
   ATP + L-Homoserine -> ADP + H+ + O-Phospho-L-homoserine  (cytosol)
   Genes: WP_083427384.1

10. Threonine synthase (THRS), EC 4.2.3.1
   H2O + O-Phospho-L-homoserine -> Phosphate + L-Threonine  (cytosol)
   Genes: WP_075013018.1 or WP_075014403.1

11. Succinyl-diaminopimelate desuccinylase (SDPDS), EC 3.5.1.18
   H2O + N-Succinyl-LL-2,6-diaminoheptanedioate -> LL-2,6-Diaminoheptanedioate + Succinate  (cytosol)
   Genes: WP_075012389.1 or WP_075012568.1 or WP_083427166.1

12. Diaminopimelate epimerase (DAPE), EC 5.1.1.7
   LL-2,6-Diaminoheptanedioate <-> Meso-2,6-Diaminoheptanedioate  (cytosol)
   Genes: WP_075014782.1

13. Diaminopimelate decarboxylase (DAPDC), EC 4.1.1.20
   Meso-2,6-Diaminoheptanedioate + H+ -> CO2 + L-Lysine  (cytosol)
   Genes: WP_075014405.1